OCT_reduced_model_CF_WT_P2_Bio141 (LewisLabUCSD/iCHO3K): TETRAHYDROBIOPTERIN METABOLISM
Organism: an organism or community that the file does not name
9 reactions and 6 genes.

- H+ + NADH + 6,7-dihydrobiopterin -> NAD+ + tetrahydrobiopterin in the cytosol. 6,7-dihydropteridine reductase (EC 1.5.1.34), encoded by Qdpr.
- H+ + NADPH + 6,7-dihydrobiopterin <-> NADP+ + tetrahydrobiopterin in the cytosol. NADPH:6,7-dihydropteridine oxidoreductase Folate biosynthesis EC:1.5.1.34, encoded by Qdpr.
- h2o + gtp c10h12n5o14p3 -> H+ + formate + 2-amino-4-hydroxy-6-(erythro-1,2,3-trihydroxypropyl)dihydropteridine triphosphate in the cytosol. GTP cyclohydrolase I (EC 3.5.4.16), encoded by Gch1.
- 2-amino-4-hydroxy-6-(erythro-1,2,3-trihydroxypropyl)dihydropteridine triphosphate -> inorganic triphosphate + 6-pyruvoyl-5,6,7,8-tetrahydropterin in the cytosol. 6-pyruvoyltetrahydropterin synthase (EC 4.2.3.12), encoded by Pts.
- 2 H+ + 2 NADPH + 6-pyruvoyl-5,6,7,8-tetrahydropterin -> 2 NADP+ + tetrahydrobiopterin in the cytosol. sepiapterin reductase (EC 1.1.1.153), encoded by Spr.
- 4 H+ + h2o + 2-amino-4-hydroxy-6-(erythro-1,2,3-trihydroxypropyl)dihydropteridine triphosphate <-> 2,5-diamino-6-(5-triphosphoryl-3,4-trihydroxy-2-oxopentyl)- amino-4-oxopyrimidine in the cytosol. 2-Amino-4-hydroxy-6-(erythro-1,2,3-trihydroxypropyl) dihydropteridine triphosphate 7,8-8,9-dihydrolase Folate biosynthesis EC:3.5.4.16, encoded by Gch1.
- 2,5-diaminopyrimidine nucleoside triphosphate <-> 2,5-diamino-6-(5-triphosphoryl-3,4-trihydroxy-2-oxopentyl)- amino-4-oxopyrimidine in the cytosol. 2,5-diaminopyrimidine nucleoside triphosphate mutase EC:3.5.4.16, encoded by Gch1.
- tetrahydrobiopterin-4a-carbinolamine <-> h2o + 7,8-dihydrobiopterin in the cytosol. RE0830, encoded by Pcbd1 or Pcbd2.
- 4 H+ + h2o + gtp c10h12n5o14p3 -> formamidopyrimidine nucleoside triphosphate in the cytosol. GTP 7,8-8,9-dihydrolase (EC 3.5.4.16), encoded by Gch1.